starch synthesis in Arabidopsis thaliana
Subsystem of Model Exported from COBRA Toolbox (emilpaulitz/PCM), a genome-scale metabolic model of Arabidopsis thaliana. It holds 5 reactions and 15 genes.

- beta-D-glucose 6-phosphate ⇌ Glucose 1-phosphate in the chloroplast. Phosphoglucomutase (EC 5.4.2.2), encoded by lcl_JAAGAX010000005.1_prot_KAF2316814.1_942 or lcl_JAAGAX010000007.1_prot_KAF2308370.1_212 or lcl_JAAGAX010000007.1_prot_KAF2308385.1_347 or lcl_JAAGAX010000007.1_prot_KAF2308395.1_357.
- Adenosine 5-triphosphate + H+, proton + Glucose 1-phosphate → Diphosphate, Pyrophosphate + ADP-Glucose in the chloroplast. G1P adenylyltransferase (EC 2.7.7.27), encoded by (APS2 [At1g05610] and APL2 [At1g27680]) or (APS2 [At1g05610] and APL4 [At2g21590]) or (APS2 [At1g05610] and APL3 [At4g39210]) or (APS2 [At1g05610] and lcl_JAAGAX010000006.1_prot_KAF2309480.1_2101) or (APL2 [At1g27680] and (lcl_JAAGAX010000014.1_prot_KAF2292483.1_1024 or lcl_JAAGAX010000016.1_prot_KAF2289002.1_495 or lcl_JAAGAX010000018.1_prot_KAF2284720.1_134)) or (APL4 [At2g21590] and (lcl_JAAGAX010000014.1_prot_KAF2292483.1_1024 or lcl_JAAGAX010000016.1_prot_KAF2289002.1_495 or lcl_JAAGAX010000018.1_prot_KAF2284720.1_134)) or (APL3 [At4g39210] and (lcl_JAAGAX010000014.1_prot_KAF2292483.1_1024 or lcl_JAAGAX010000016.1_prot_KAF2289002.1_495 or lcl_JAAGAX010000018.1_prot_KAF2284720.1_134)) or (lcl_JAAGAX010000006.1_prot_KAF2309480.1_2101 and (lcl_JAAGAX010000014.1_prot_KAF2292483.1_1024 or lcl_JAAGAX010000016.1_prot_KAF2289002.1_495 or lcl_JAAGAX010000018.1_prot_KAF2284720.1_134)).
- H2O, water + ADP-Glucose → Adenosine 5-diphosphate + H+, proton + Starch, X+1 glucose units in the chloroplast. starch synthase (EC 2.4.1.21), encoded by GH714_031979 or GH714_032029 or lcl_JAAGAX010000015.1_prot_KAF2291898.1_1113.
- ADP-Glucose + Starch, X+1 glucose units → Adenosine 5-diphosphate + H+, proton + Starch, X+2 glucose units in the chloroplast. starch synthase (EC 2.4.1.21), encoded by GH714_031979 or GH714_032029 or lcl_JAAGAX010000015.1_prot_KAF2291898.1_1113.
- ADP-Glucose + Starch, X+2 glucose units → Adenosine 5-diphosphate + H+, proton + Starch, X+3 glucose units in the chloroplast. starch synthase (EC 2.4.1.21), encoded by GH714_031979 or GH714_032029 or lcl_JAAGAX010000015.1_prot_KAF2291898.1_1113.